One subsystem of AGORA2 Cutibacterium acnes HL082PA2, a genome-scale metabolic model of Cutibacterium acnes HL082PA2, version 2.01: 3 reactions and 5 genes.

- CDP-3,6-dideoxy-D-glucose <-> CDP-3,6-dideoxy-D-mannose in the cytosol. CDP-3,6-dideoxy-D-glucose 2-epimerase, encoded by HMPREF9619_RS03015.
- dTTP + D-Glucose 1-phosphate + H+ -> dTDP-glucose(2-) + Diphosphate in the cytosol. Glucose-1-Phosphate Thymidylyltransferase (EC 2.7.7.24), encoded by HMPREF9619_RS04065 or WP_002520856.1.
- ATP + alpha-D-Ribose 5-phosphate <-> ADP + H+ + D-Ribose 1,5-bisphosphate in the cytosol. ATP:D-ribose-5-phosphate 1-phosphotransferase, encoded by WP_002521681.1 or HMPREF9619_RS07880.

Subsystem: Nucleotide sugar metabolism